A KEGG organism pathway
Organism: Xanthomonas hortorum (Prokaryotes > Bacteria > other Gammaproteobacteria > Xanthomonas)
Genes are placed on KEGG's reference pathway by orthology. The organism may not use every step.

Reaction sequence 1
(1) Acetyl-[acyl-carrier protein] + Malonyl-[acyl-carrier protein] => Acetoacetyl-[acp]. Acetyl-[acyl-carrier protein] + Malonyl-[acyl-carrier protein] <=> Acetoacetyl-[acp] + CO2 + Acyl-carrier protein (R04355, EC 2.3.1.179, 2.3.1.41). Catalysed by 3-oxoacyl-[acyl-carrier-protein] synthase I: XJ27_12205, XJ27_14280; 3-oxoacyl-[acyl-carrier-protein] synthase II: XJ27_09580.
(2) Acetoacetyl-[acp] => (3R)-3-Hydroxybutanoyl-[acyl-carrier protein]. (3R)-3-Hydroxybutanoyl-[acyl-carrier protein] + NADP+ <=> Acetoacetyl-[acp] + NADPH + H+ (R04533, EC 1.1.1.100). Catalysed by 3-oxoacyl-[acyl-carrier protein] reductase: fabG (XJ27_09590), XJ27_14300, XJ27_17740.
(3) (3R)-3-Hydroxybutanoyl-[acyl-carrier protein] => But-2-enoyl-[acyl-carrier protein]. (3R)-3-Hydroxybutanoyl-[acyl-carrier protein] <=> But-2-enoyl-[acyl-carrier protein] + H2O (R04428, EC 4.2.1.59). Catalysed by 3-hydroxyacyl-[acyl-carrier protein] dehydratase / trans-2-decenoyl-[acyl-carrier protein] isomerase: XJ27_12200; 3-hydroxyacyl-[acyl-carrier-protein] dehydratase: XJ27_07960.
(4) But-2-enoyl-[acyl-carrier protein] => Butyryl-[acp]. Butyryl-[acp] + NAD+ <=> But-2-enoyl-[acyl-carrier protein] + NADH + H+ (R04429, EC 1.3.1.9). Catalysed by enoyl-[acyl-carrier protein] reductase / trans-2-enoyl-CoA reductase (NAD+): XJ27_16305.
(5) Butyryl-[acp] + Malonyl-[acyl-carrier protein] => 3-Oxohexanoyl-[acp]. Butyryl-[acp] + Malonyl-[acyl-carrier protein] <=> 3-Oxohexanoyl-[acp] + CO2 + Acyl-carrier protein (R04952, EC 2.3.1.179, 2.3.1.41). Catalysed by 3-oxoacyl-[acyl-carrier-protein] synthase I: XJ27_12205, XJ27_14280; 3-oxoacyl-[acyl-carrier-protein] synthase II: XJ27_09580.
(6) 3-Oxohexanoyl-[acp] => (3R)-3-Hydroxyhexanoyl-[acyl-carrier protein]. (3R)-3-Hydroxyhexanoyl-[acyl-carrier protein] + NADP+ <=> 3-Oxohexanoyl-[acp] + NADPH + H+ (R04953, EC 1.1.1.100). Catalysed by 3-oxoacyl-[acyl-carrier protein] reductase: fabG, XJ27_14300, XJ27_17740.
(7) (3R)-3-Hydroxyhexanoyl-[acyl-carrier protein] => trans-Hex-2-enoyl-[acp]. (3R)-3-Hydroxyhexanoyl-[acyl-carrier protein] <=> trans-Hex-2-enoyl-[acp] + H2O (R04954, EC 4.2.1.59). Catalysed by 3-hydroxyacyl-[acyl-carrier protein] dehydratase / trans-2-decenoyl-[acyl-carrier protein] isomerase: XJ27_12200; 3-hydroxyacyl-[acyl-carrier-protein] dehydratase: XJ27_07960.
(8) trans-Hex-2-enoyl-[acp] => Hexanoyl-[acp]. Hexanoyl-[acp] + NAD+ <=> trans-Hex-2-enoyl-[acp] + NADH + H+ (R04955, EC 1.3.1.9). Catalysed by enoyl-[acyl-carrier protein] reductase / trans-2-enoyl-CoA reductase (NAD+): XJ27_16305.
(9) Hexanoyl-[acp] + Malonyl-[acyl-carrier protein] => 3-Oxooctanoyl-[acp]. Hexanoyl-[acp] + Malonyl-[acyl-carrier protein] <=> 3-Oxooctanoyl-[acp] + CO2 + Acyl-carrier protein (R04957, EC 2.3.1.179, 2.3.1.41). Catalysed by 3-oxoacyl-[acyl-carrier-protein] synthase I: XJ27_12205, XJ27_14280; 3-oxoacyl-[acyl-carrier-protein] synthase II: XJ27_09580.
(10) 3-Oxooctanoyl-[acp] => (3R)-3-Hydroxyoctanoyl-[acyl-carrier protein]. (3R)-3-Hydroxyoctanoyl-[acyl-carrier protein] + NADP+ <=> 3-Oxooctanoyl-[acp] + NADPH + H+ (R04536, EC 1.1.1.100). Catalysed by 3-oxoacyl-[acyl-carrier protein] reductase: fabG, XJ27_14300, XJ27_17740.
(11) (3R)-3-Hydroxyoctanoyl-[acyl-carrier protein] => trans-Oct-2-enoyl-[acp]. (3R)-3-Hydroxyoctanoyl-[acyl-carrier protein] <=> trans-Oct-2-enoyl-[acp] + H2O (R04537, EC 4.2.1.59). Catalysed by 3-hydroxyacyl-[acyl-carrier protein] dehydratase / trans-2-decenoyl-[acyl-carrier protein] isomerase: XJ27_12200; 3-hydroxyacyl-[acyl-carrier-protein] dehydratase: XJ27_07960.
(12) trans-Oct-2-enoyl-[acp] => Octanoyl-[acp]. Octanoyl-[acp] + NAD+ <=> trans-Oct-2-enoyl-[acp] + NADH + H+ (R04958, EC 1.3.1.9). Catalysed by enoyl-[acyl-carrier protein] reductase / trans-2-enoyl-CoA reductase (NAD+): XJ27_16305.
(13) Octanoyl-[acp] + Malonyl-[acyl-carrier protein] => 3-Oxodecanoyl-[acp]. Octanoyl-[acp] + Malonyl-[acyl-carrier protein] <=> 3-Oxodecanoyl-[acp] + CO2 + Acyl-carrier protein (R04960, EC 2.3.1.179, 2.3.1.41). Catalysed by 3-oxoacyl-[acyl-carrier-protein] synthase I: XJ27_12205, XJ27_14280; 3-oxoacyl-[acyl-carrier-protein] synthase II: XJ27_09580.
(14) 3-Oxodecanoyl-[acp] => (3R)-3-Hydroxydecanoyl-[acyl-carrier protein]. (3R)-3-Hydroxydecanoyl-[acyl-carrier protein] + NADP+ <=> 3-Oxodecanoyl-[acp] + NADPH (R04534, EC 1.1.1.100). Catalysed by 3-oxoacyl-[acyl-carrier protein] reductase: fabG, XJ27_14300, XJ27_17740.
(15) (3R)-3-Hydroxydecanoyl-[acyl-carrier protein] => trans-Dec-2-enoyl-[acp]. (3R)-3-Hydroxydecanoyl-[acyl-carrier protein] <=> trans-Dec-2-enoyl-[acp] + H2O (R04535, EC 4.2.1.59). Catalysed by 3-hydroxyacyl-[acyl-carrier protein] dehydratase / trans-2-decenoyl-[acyl-carrier protein] isomerase: XJ27_12200; 3-hydroxyacyl-[acyl-carrier-protein] dehydratase: XJ27_07960.
(16) trans-Dec-2-enoyl-[acp] => Decanoyl-[acp]. Decanoyl-[acp] + NAD+ <=> trans-Dec-2-enoyl-[acp] + NADH + H+ (R04961, EC 1.3.1.9). Catalysed by enoyl-[acyl-carrier protein] reductase / trans-2-enoyl-CoA reductase (NAD+): XJ27_16305.
(17) Decanoyl-[acp] + Malonyl-[acyl-carrier protein] => 3-Oxododecanoyl-[acp]. Decanoyl-[acp] + Malonyl-[acyl-carrier protein] <=> 3-Oxododecanoyl-[acp] + CO2 + Acyl-carrier protein (R04963, EC 2.3.1.179, 2.3.1.41). Catalysed by 3-oxoacyl-[acyl-carrier-protein] synthase I: XJ27_12205, XJ27_14280; 3-oxoacyl-[acyl-carrier-protein] synthase II: XJ27_09580.
(18) 3-Oxododecanoyl-[acp] => (3R)-3-Hydroxydodecanoyl-[acyl-carrier protein]. (3R)-3-Hydroxydodecanoyl-[acyl-carrier protein] + NADP+ <=> 3-Oxododecanoyl-[acp] + NADPH + H+ (R04964, EC 1.1.1.100). Catalysed by 3-oxoacyl-[acyl-carrier protein] reductase: fabG, XJ27_14300, XJ27_17740.
(19) (3R)-3-Hydroxydodecanoyl-[acyl-carrier protein] => trans-Dodec-2-enoyl-[acp]. (3R)-3-Hydroxydodecanoyl-[acyl-carrier protein] <=> trans-Dodec-2-enoyl-[acp] + H2O (R04965, EC 4.2.1.59). Catalysed by 3-hydroxyacyl-[acyl-carrier protein] dehydratase / trans-2-decenoyl-[acyl-carrier protein] isomerase: XJ27_12200; 3-hydroxyacyl-[acyl-carrier-protein] dehydratase: XJ27_07960.
(20) trans-Dodec-2-enoyl-[acp] => Dodecanoyl-[acyl-carrier protein]. Dodecanoyl-[acyl-carrier protein] + NAD+ <=> trans-Dodec-2-enoyl-[acp] + NADH + H+ (R04724, EC 1.3.1.9). Catalysed by enoyl-[acyl-carrier protein] reductase / trans-2-enoyl-CoA reductase (NAD+): XJ27_16305.
(21) Dodecanoyl-[acyl-carrier protein] + Malonyl-[acyl-carrier protein] => 3-Oxotetradecanoyl-[acp]. Dodecanoyl-[acyl-carrier protein] + Malonyl-[acyl-carrier protein] <=> 3-Oxotetradecanoyl-[acp] + CO2 + Acyl-carrier protein (R04726, EC 2.3.1.179, 2.3.1.41). Catalysed by 3-oxoacyl-[acyl-carrier-protein] synthase I: XJ27_12205, XJ27_14280; 3-oxoacyl-[acyl-carrier-protein] synthase II: XJ27_09580.
(22) 3-Oxotetradecanoyl-[acp] => (3R)-3-Hydroxytetradecanoyl-[acyl-carrier protein]. (3R)-3-Hydroxytetradecanoyl-[acyl-carrier protein] + NADP+ <=> 3-Oxotetradecanoyl-[acp] + NADPH + H+ (R04566, EC 1.1.1.100). Catalysed by 3-oxoacyl-[acyl-carrier protein] reductase: fabG, XJ27_14300, XJ27_17740.
(23) (3R)-3-Hydroxytetradecanoyl-[acyl-carrier protein] => trans-Tetradec-2-enoyl-[acp]. (3R)-3-Hydroxytetradecanoyl-[acyl-carrier protein] <=> trans-Tetradec-2-enoyl-[acp] + H2O (R04568, EC 4.2.1.59). Catalysed by 3-hydroxyacyl-[acyl-carrier protein] dehydratase / trans-2-decenoyl-[acyl-carrier protein] isomerase: XJ27_12200; 3-hydroxyacyl-[acyl-carrier-protein] dehydratase: XJ27_07960.
(24) trans-Tetradec-2-enoyl-[acp] => Tetradecanoyl-[acp]. Tetradecanoyl-[acp] + NAD+ <=> trans-Tetradec-2-enoyl-[acp] + NADH + H+ (R04966, EC 1.3.1.9). Catalysed by enoyl-[acyl-carrier protein] reductase / trans-2-enoyl-CoA reductase (NAD+): XJ27_16305.
(25) Tetradecanoyl-[acp] + Malonyl-[acyl-carrier protein] => 3-Oxohexadecanoyl-[acp]. Tetradecanoyl-[acp] + Malonyl-[acyl-carrier protein] <=> 3-Oxohexadecanoyl-[acp] + CO2 + Acyl-carrier protein (R04968, EC 2.3.1.179, 2.3.1.41). Catalysed by 3-oxoacyl-[acyl-carrier-protein] synthase I: XJ27_12205, XJ27_14280; 3-oxoacyl-[acyl-carrier-protein] synthase II: XJ27_09580.
(26) 3-Oxohexadecanoyl-[acp] => (3R)-3-Hydroxypalmitoyl-[acyl-carrier protein]. (3R)-3-Hydroxypalmitoyl-[acyl-carrier protein] + NADP+ <=> 3-Oxohexadecanoyl-[acp] + NADPH + H+ (R04543, EC 1.1.1.100). Catalysed by 3-oxoacyl-[acyl-carrier protein] reductase: fabG, XJ27_14300, XJ27_17740.
(27) (3R)-3-Hydroxypalmitoyl-[acyl-carrier protein] => trans-Hexadec-2-enoyl-[acp]. (3R)-3-Hydroxypalmitoyl-[acyl-carrier protein] <=> trans-Hexadec-2-enoyl-[acp] + H2O (R04544, EC 4.2.1.59). Catalysed by 3-hydroxyacyl-[acyl-carrier protein] dehydratase / trans-2-decenoyl-[acyl-carrier protein] isomerase: XJ27_12200; 3-hydroxyacyl-[acyl-carrier-protein] dehydratase: XJ27_07960.
(28) trans-Hexadec-2-enoyl-[acp] => Hexadecanoyl-[acp]. Hexadecanoyl-[acp] + NAD+ <=> trans-Hexadec-2-enoyl-[acp] + NADH + H+ (R04969, EC 1.3.1.9). Catalysed by enoyl-[acyl-carrier protein] reductase / trans-2-enoyl-CoA reductase (NAD+): XJ27_16305.

Reaction sequence 2
(1) Palmitoyl-CoA => trans-Hexadec-2-enoyl-CoA. Palmitoyl-CoA + FAD <=> trans-Hexadec-2-enoyl-CoA + FADH2 (R01279, EC 1.3.99.-). Catalysed by acyl-CoA dehydrogenase: fadE (XJ27_21905).
(2) trans-Hexadec-2-enoyl-CoA <=> (S)-3-Hydroxyhexadecanoyl-CoA. (S)-3-Hydroxyhexadecanoyl-CoA <=> trans-Hexadec-2-enoyl-CoA + H2O (R04738, EC 4.2.1.17). Catalysed by 3-hydroxyacyl-CoA dehydrogenase / enoyl-CoA hydratase / 3-hydroxybutyryl-CoA epimerase: XJ27_08480.
(3) (S)-3-Hydroxyhexadecanoyl-CoA <=> 3-Oxopalmitoyl-CoA. (S)-3-Hydroxyhexadecanoyl-CoA + NAD+ <=> 3-Oxopalmitoyl-CoA + NADH + H+ (R04737, EC 1.1.1.35). Catalysed by 3-hydroxyacyl-CoA dehydrogenase / enoyl-CoA hydratase / 3-hydroxybutyryl-CoA epimerase: XJ27_08480; 3-hydroxyacyl-CoA dehydrogenase: XJ27_03505.
(4) 3-Oxopalmitoyl-CoA <=> Tetradecanoyl-CoA + Acetyl-CoA. Tetradecanoyl-CoA + Acetyl-CoA <=> CoA + 3-Oxopalmitoyl-CoA (R03991, EC 2.3.1.16). Catalysed by acetyl-CoA acyltransferase: XJ27_03500.
(5) Tetradecanoyl-CoA => trans-Tetradec-2-enoyl-CoA. Tetradecanoyl-CoA + FAD <=> trans-Tetradec-2-enoyl-CoA + FADH2 (R03990, EC 1.3.99.-). Catalysed by acyl-CoA dehydrogenase: fadE.
(6) trans-Tetradec-2-enoyl-CoA <=> (S)-3-Hydroxytetradecanoyl-CoA. (S)-3-Hydroxytetradecanoyl-CoA <=> trans-Tetradec-2-enoyl-CoA + H2O (R04740, EC 4.2.1.17). Catalysed by 3-hydroxyacyl-CoA dehydrogenase / enoyl-CoA hydratase / 3-hydroxybutyryl-CoA epimerase: XJ27_08480.
(7) (S)-3-Hydroxytetradecanoyl-CoA <=> 3-Oxotetradecanoyl-CoA. (S)-3-Hydroxytetradecanoyl-CoA + NAD+ <=> 3-Oxotetradecanoyl-CoA + NADH (R04739, EC 1.1.1.35). Catalysed by 3-hydroxyacyl-CoA dehydrogenase / enoyl-CoA hydratase / 3-hydroxybutyryl-CoA epimerase: XJ27_08480; 3-hydroxyacyl-CoA dehydrogenase: XJ27_03505.
(8) 3-Oxotetradecanoyl-CoA <=> Lauroyl-CoA + Acetyl-CoA. Lauroyl-CoA + Acetyl-CoA <=> CoA + 3-Oxotetradecanoyl-CoA (R03858, EC 2.3.1.16). Catalysed by acetyl-CoA acyltransferase: XJ27_03500.
(9) Lauroyl-CoA => 2-trans-Dodecenoyl-CoA. Lauroyl-CoA + FAD <=> 2-trans-Dodecenoyl-CoA + FADH2 (R03857, EC 1.3.99.-). Catalysed by acyl-CoA dehydrogenase: fadE.
(10) 2-trans-Dodecenoyl-CoA <=> (S)-3-Hydroxydodecanoyl-CoA. (S)-3-Hydroxydodecanoyl-CoA <=> 2-trans-Dodecenoyl-CoA + H2O (R04170, EC 4.2.1.17). Catalysed by 3-hydroxyacyl-CoA dehydrogenase / enoyl-CoA hydratase / 3-hydroxybutyryl-CoA epimerase: XJ27_08480.
(11) (S)-3-Hydroxydodecanoyl-CoA <=> 3-Oxododecanoyl-CoA. (S)-3-Hydroxydodecanoyl-CoA + NAD+ <=> 3-Oxododecanoyl-CoA + NADH + H+ (R04741, EC 1.1.1.35). Catalysed by 3-hydroxyacyl-CoA dehydrogenase / enoyl-CoA hydratase / 3-hydroxybutyryl-CoA epimerase: XJ27_08480; 3-hydroxyacyl-CoA dehydrogenase: XJ27_03505.
(12) 3-Oxododecanoyl-CoA <=> Decanoyl-CoA + Acetyl-CoA. Decanoyl-CoA + Acetyl-CoA <=> CoA + 3-Oxododecanoyl-CoA (R04742, EC 2.3.1.16). Catalysed by acetyl-CoA acyltransferase: XJ27_03500.
(13) Decanoyl-CoA => trans-Dec-2-enoyl-CoA. Decanoyl-CoA + FAD <=> trans-Dec-2-enoyl-CoA + FADH2 (R04754, EC 1.3.99.-). Catalysed by acyl-CoA dehydrogenase: fadE.
(14) trans-Dec-2-enoyl-CoA <=> (S)-Hydroxydecanoyl-CoA. (S)-Hydroxydecanoyl-CoA <=> trans-Dec-2-enoyl-CoA + H2O (R04744, EC 4.2.1.17). Catalysed by 3-hydroxyacyl-CoA dehydrogenase / enoyl-CoA hydratase / 3-hydroxybutyryl-CoA epimerase: XJ27_08480.
(15) (S)-Hydroxydecanoyl-CoA <=> 3-Oxodecanoyl-CoA. (S)-Hydroxydecanoyl-CoA + NAD+ <=> 3-Oxodecanoyl-CoA + NADH + H+ (R04743, EC 1.1.1.35). Catalysed by 3-hydroxyacyl-CoA dehydrogenase: XJ27_03505.
(16) 3-Oxodecanoyl-CoA <=> Octanoyl-CoA + Acetyl-CoA. Octanoyl-CoA + Acetyl-CoA <=> CoA + 3-Oxodecanoyl-CoA (R03778, EC 2.3.1.16). Catalysed by acetyl-CoA acyltransferase: XJ27_03500.
(17) Octanoyl-CoA => trans-Oct-2-enoyl-CoA. Octanoyl-CoA + FAD <=> trans-Oct-2-enoyl-CoA + FADH2 (R03777, EC 1.3.99.-). Catalysed by acyl-CoA dehydrogenase: fadE.
(18) trans-Oct-2-enoyl-CoA <=> (S)-3-Hydroxyoctanoyl-CoA. (S)-3-Hydroxyoctanoyl-CoA <=> trans-Oct-2-enoyl-CoA + H2O (R04746, EC 4.2.1.17). Catalysed by 3-hydroxyacyl-CoA dehydrogenase / enoyl-CoA hydratase / 3-hydroxybutyryl-CoA epimerase: XJ27_08480.
(19) (S)-3-Hydroxyoctanoyl-CoA <=> 3-Oxooctanoyl-CoA. (S)-3-Hydroxyoctanoyl-CoA + NAD+ <=> 3-Oxooctanoyl-CoA + NADH + H+ (R04745, EC 1.1.1.35). Catalysed by 3-hydroxyacyl-CoA dehydrogenase / enoyl-CoA hydratase / 3-hydroxybutyryl-CoA epimerase: XJ27_08480; 3-hydroxyacyl-CoA dehydrogenase: XJ27_03505.
(20) 3-Oxooctanoyl-CoA <=> Hexanoyl-CoA + Acetyl-CoA. Hexanoyl-CoA + Acetyl-CoA <=> CoA + 3-Oxooctanoyl-CoA (R04747, EC 2.3.1.16). Catalysed by acetyl-CoA acyltransferase: XJ27_03500.
(21) Hexanoyl-CoA => trans-Hex-2-enoyl-CoA. Hexanoyl-CoA + FAD <=> trans-Hex-2-enoyl-CoA + FADH2 (R04751, EC 1.3.99.-). Catalysed by acyl-CoA dehydrogenase: fadE.
(22) trans-Hex-2-enoyl-CoA <=> (S)-Hydroxyhexanoyl-CoA. (S)-Hydroxyhexanoyl-CoA <=> trans-Hex-2-enoyl-CoA + H2O (R04749, EC 4.2.1.17). Catalysed by 3-hydroxyacyl-CoA dehydrogenase / enoyl-CoA hydratase / 3-hydroxybutyryl-CoA epimerase: XJ27_08480.
(23) (S)-Hydroxyhexanoyl-CoA <=> 3-Oxohexanoyl-CoA. (S)-Hydroxyhexanoyl-CoA + NAD+ <=> 3-Oxohexanoyl-CoA + NADH + H+ (R04748, EC 1.1.1.35). Catalysed by 3-hydroxyacyl-CoA dehydrogenase / enoyl-CoA hydratase / 3-hydroxybutyryl-CoA epimerase: XJ27_08480; 3-hydroxyacyl-CoA dehydrogenase: XJ27_03505.
(24) 3-Oxohexanoyl-CoA <=> Butanoyl-CoA + Acetyl-CoA. Acetyl-CoA + Butanoyl-CoA <=> CoA + 3-Oxohexanoyl-CoA (R01177, EC 2.3.1.16, 2.3.1.9). Catalysed by acetyl-CoA C-acetyltransferase: XJ27_08320, XJ27_16745; acetyl-CoA acyltransferase: XJ27_03500.
(25) Butanoyl-CoA <=> Crotonoyl-CoA. Butanoyl-CoA + FAD <=> FADH2 + Crotonoyl-CoA (R01175, EC 1.3.99.-). Catalysed by acyl-CoA dehydrogenase: fadE.
(26) Crotonoyl-CoA <=> (S)-3-Hydroxybutanoyl-CoA. (S)-3-Hydroxybutanoyl-CoA <=> Crotonoyl-CoA + H2O (R03026, EC 4.2.1.17). Catalysed by 3-hydroxyacyl-CoA dehydrogenase / enoyl-CoA hydratase / 3-hydroxybutyryl-CoA epimerase: XJ27_08480.
(27) (S)-3-Hydroxybutanoyl-CoA <=> Acetoacetyl-CoA. (S)-3-Hydroxybutanoyl-CoA + NAD+ <=> Acetoacetyl-CoA + NADH + H+ (R01975, EC 1.1.1.35). Catalysed by 3-hydroxyacyl-CoA dehydrogenase / enoyl-CoA hydratase / 3-hydroxybutyryl-CoA epimerase: XJ27_08480; 3-hydroxyacyl-CoA dehydrogenase: XJ27_03505.
(28) Acetoacetyl-CoA <=> Acetyl-CoA. 2 Acetyl-CoA <=> CoA + Acetoacetyl-CoA (R00238, EC 2.3.1.16, 2.3.1.9). Catalysed by acetyl-CoA C-acetyltransferase: XJ27_08320, XJ27_16745; acetyl-CoA acyltransferase: XJ27_03500.

Reaction sequence 3 (genes listed for only part of it)
(1) Acetyl-CoA => Malonyl-CoA. ATP + Acetyl-CoA + HCO3- <=> ADP + Orthophosphate + Malonyl-CoA (R00742, EC 6.4.1.2). Catalysed by acetyl-CoA carboxylase, biotin carboxylase subunit: XJ27_18570; acetyl-CoA carboxylase carboxyl transferase subunit alpha: XJ27_07985; acetyl-CoA carboxylase carboxyl transferase subunit beta: XJ27_07215; acetyl-CoA carboxylase biotin carboxyl carrier protein: XJ27_18580.
(2) Malonyl-CoA => Malonyl-[acyl-carrier protein]. Malonyl-CoA + Acyl-carrier protein <=> CoA + Malonyl-[acyl-carrier protein] (R01626, EC 2.3.1.39). Catalysed by [acyl-carrier-protein] S-malonyltransferase: XJ27_09595, XJ27_18810.
(3) From the substrate of step 1: Acetyl-CoA => Acetyl-[acyl-carrier protein]. Reaction R01624. No gene is listed for this step.
(4) Acetyl-[acyl-carrier protein] + Malonyl-[acyl-carrier protein] => Acetoacetyl-[acp]. Reaction R04355 (XJ27_12205, XJ27_14280, XJ27_09580), as in step 1 of reaction sequence 1.
- Alternative to steps 3-4: Acetyl-CoA + Malonyl-[acyl-carrier protein] => Acetoacetyl-[acp]. Acetyl-CoA + Malonyl-[acyl-carrier protein] <=> Acetoacetyl-[acp] + CoA + CO2 (R10707, EC 2.3.1.180). Catalysed by 3-oxoacyl-[acyl-carrier-protein] synthase III: XJ27_03245, XJ27_06735, XJ27_09605.

Further reactions
- Hexadecanoic acid => Palmitoyl-CoA. ATP + Hexadecanoic acid + CoA <=> AMP + Palmitoyl-CoA + Diphosphate (R01280, EC 6.2.1.3). Catalysed by long-chain-fatty-acid---CoA ligase: XJ27_02905.
- Hexadecanoyl-[acp] => 3-Oxostearoyl-[acp]. Hexadecanoyl-[acp] + Malonyl-[acyl-carrier protein] <=> 3-Oxostearoyl-[acp] + Acyl-carrier protein + CO2 (R07762, EC 2.3.1.179, 2.3.1.41). Catalysed by 3-oxoacyl-[acyl-carrier-protein] synthase I: XJ27_12205, XJ27_14280; 3-oxoacyl-[acyl-carrier-protein] synthase II: XJ27_09580.
- 3-Oxostearoyl-[acp] => (3R)-3-Hydroxyoctadecanoyl-[acyl-carrier protein]. 3-Oxostearoyl-[acp] + NADPH + H+ <=> (3R)-3-Hydroxyoctadecanoyl-[acyl-carrier protein] + NADP+ (R07763, EC 1.1.1.100). Catalysed by 3-oxoacyl-[acyl-carrier protein] reductase: fabG, XJ27_14300, XJ27_17740.
- (3R)-3-Hydroxyoctadecanoyl-[acyl-carrier protein] => (2E)-Octadecenoyl-[acp]. (3R)-3-Hydroxyoctadecanoyl-[acyl-carrier protein] <=> (2E)-Octadecenoyl-[acp] + H2O (R07764, EC 2.3.1.-, 4.2.1.-). Catalysed by 3-hydroxyacyl-[acyl-carrier-protein] dehydratase: XJ27_07960.
- Links Stearoyl-CoA and Oleoyl-CoA. Stearoyl-CoA + 2 Ferrocytochrome b5 + Oxygen + 2 H+ <=> Oleoyl-CoA + 2 Ferricytochrome b5 + 2 H2O (R02222, EC 1.14.19.1). Catalysed by stearoyl-CoA desaturase (Delta-9 desaturase): XJ27_16585.
- Links Stearoyl-CoA and Oleoyl-CoA. Stearoyl-CoA + NADPH + H+ + Oxygen <=> Oleoyl-CoA + NADP+ + 2 H2O (R12048, EC 1.14.19.-). Catalysed by NADPH-dependent stearoyl-CoA 9-desaturase: XJ27_13700; stearoyl-CoA 9-desaturase NADPH oxidoreductase: XJ27_13705.

The pathway described above: Fatty acid metabolism - Xanthomonas hortorum
KEGG pathway xhr01212
Class: Pathway map

Modules complete in this genome
- beta-Oxidation, acyl-CoA synthesis (M00086)
- Fatty acid biosynthesis, initiation (M00082)
- Fatty acid biosynthesis, elongation (M00083)
- beta-Oxidation (M00087)

Related pathways
- Citrate cycle (TCA cycle)
